Teichoic acid biosynthesis - Lysinibacillus sp. OF-1
KEGG pathway lyo00552
Organism: Lysinibacillus sp. OF-1 (Prokaryotes > Bacteria > Bacilli > Lysinibacillus)
The steps and any description are KEGG's general ones. This genome's genes are matched to them by orthology.
Only part of this genome's gene assignments is listed here.
Class: Metabolism > Glycan biosynthesis and metabolism

Teichoic acids (TAs) are a class of cell surface glycopolymers found in the cell wall of Gram-positive bacteria. They are anionic polymers consisting of glycerol phosphate (GroP) or ribitol phosphate (RboP) repeat units linked by phosphodiester bonds. There are two types of teichoic acids: wall teichoic acid (WTA), which is attached to peptidoglycan by a disaccharide linkage unit, and lipoteichoic acid (LTA), which is attached to the plasma membrane by the Glc-DAG anchor. The repat units of both WTA and LTA may further be modified by glycosyl residues and/or D-alanine esters, generating structural variations.

## Reactions
* D-Alanine + (DAG)1 (Glc)2 (GlcNAc)1 (Gro)2 (*)1 (P)2 => (Ala)1 (DAG)1 (Glc)2 (GlcNAc)1 (Gro)2 (*)1 (P)2. ATP + D-Alanine + G13185 <=> AMP + Diphosphate + G13186 (R12812, EC 6.1.1.13). Catalysed by D-alanine--poly(phosphoribitol) ligase subunit 1: dltA (NV349_18750); membrane protein involved in D-alanine export: dltB (NV349_18755); D-alanine transfer protein: dltD (NV349_18765); D-alanine--poly(phosphoribitol) ligase subunit 2: dltC (NV349_18760).
* D-Alanine + (DAG)1 (Gal)2 (Glc)1 (Gro)2 (*)1 (P)2 => (Ala)1 (DAG)1 (Gal)2 (Glc)1 (Gro)2 (*)1 (P)2. ATP + D-Alanine + G13192 <=> AMP + Diphosphate + G13193 (R12904, EC 6.1.1.13). Catalysed by D-alanine--poly(phosphoribitol) ligase subunit 1: dltA; membrane protein involved in D-alanine export: dltB; D-alanine transfer protein: dltD; D-alanine--poly(phosphoribitol) ligase subunit 2: dltC.
* UDP-N-acetyl-D-glucosamine + di-trans,poly-cis-Undecaprenyl phosphate => N-Acetyl-alpha-D-glucosaminyl-diphospho-ditrans,octacis-undecaprenol. UDP-N-acetyl-D-glucosamine + di-trans,poly-cis-Undecaprenyl phosphate <=> N-Acetyl-alpha-D-glucosaminyl-diphospho-ditrans,octacis-undecaprenol + UMP (R12859, EC 2.7.8.33). Catalysed by UDP-GlcNAc:undecaprenyl-phosphate/decaprenyl-phosphate GlcNAc-1-phosphate transferase: NV349_03135.
* D-Alanine + alpha-Glycosylated WTA => (Ala)1 (Glc)1 (GlcNAc)1 (Gro)2 (ManNAc)1 (*)1 (P)2 (PP-Und)1. ATP + D-Alanine + alpha-Glycosylated WTA <=> AMP + Diphosphate + G13180 (R12863, EC 6.1.1.13). Catalysed by D-alanine--poly(phosphoribitol) ligase subunit 1: dltA; membrane protein involved in D-alanine export: dltB; D-alanine transfer protein: dltD; D-alanine--poly(phosphoribitol) ligase subunit 2: dltC.
* D-Alanine + beta-Glycosylated WTA => (Ala)1 (Glc)1 (GlcNAc)1 (Gro)1 (ManNAc)1 (Rib-ol)2 (*)1 (P)3 (PP-Und)1. ATP + D-Alanine + beta-Glycosylated WTA <=> AMP + Diphosphate + G13171 (R12867, EC 6.1.1.13). Catalysed by D-alanine--poly(phosphoribitol) ligase subunit 1: dltA; membrane protein involved in D-alanine export: dltB; D-alanine transfer protein: dltD; D-alanine--poly(phosphoribitol) ligase subunit 2: dltC.
* D-Alanine + alpha-O-GlcNAcylated WTA => (Ala)1 (GlcNAc)2 (Gro)2 (ManNAc)1 (Rib-ol)1 (*)1 (P)3 (PP-Und)1. ATP + D-Alanine + alpha-O-GlcNAcylated WTA <=> AMP + Diphosphate + G13175 (R12871, EC 6.1.1.13). Catalysed by D-alanine--poly(phosphoribitol) ligase subunit 1: dltA; membrane protein involved in D-alanine export: dltB; D-alanine transfer protein: dltD; D-alanine--poly(phosphoribitol) ligase subunit 2: dltC.
* D-Alanine + beta-O-GlcNAcylated WTA => (Ala)1 (GlcNAc)2 (Gro)2 (ManNAc)1 (Rib-ol)1 (*)1 (P)3 (PP-Und)1. ATP + D-Alanine + beta-O-GlcNAcylated WTA <=> AMP + Diphosphate + G13177 (R12873, EC 6.1.1.13). Catalysed by D-alanine--poly(phosphoribitol) ligase subunit 1: dltA; membrane protein involved in D-alanine export: dltB; D-alanine transfer protein: dltD; D-alanine--poly(phosphoribitol) ligase subunit 2: dltC.
* D-Alanine + (GlcNAc)2 (Gro)2 (ManNAc)1 (Rib-ol)1 (*)1 (P)3 (PP-Und)1 => (Ala)1 (GlcNAc)2 (Gro)2 (ManNAc)1 (Rib-ol)1 (*)1 (P)3 (PP-Und)1. ATP + D-Alanine + G13178 <=> AMP + Diphosphate + G13179 (R12875, EC 6.1.1.13). Catalysed by D-alanine--poly(phosphoribitol) ligase subunit 1: dltA; membrane protein involved in D-alanine export: dltB; D-alanine transfer protein: dltD; D-alanine--poly(phosphoribitol) ligase subunit 2: dltC.
